One subsystem of EMBL GEMs Capnocytophaga granulosa ATCC 51502, a genome-scale metabolic model of Capnocytophaga granulosa ATCC 51502: 122 reactions and 36 genes.
The model file names no subsystems; reactions are grouped by the subsystem or pathway that their identifiers have in BiGG, VMH, KEGG or MetaCyc, so a group may be only a fragment of its pathway.

1. 3-oxoacyl-[acyl-carrier-protein] reductase (n-C4:0), EC 1.1.1.100
   Acetoacetyl-ACP + H+ + NADPH ⇌ (3R)-3-Hydroxyacyl-[acyl-carrier protein] + NADP+  (cytosol)
   Genes: fabG or fabG

2. 3-hydroxyacyl-[acyl-carrier-protein] dehydratase (n-C4:0), EC 4.2.1.58
   (3R)-3-Hydroxyacyl-[acyl-carrier protein] → But-2-enoyl-[acyl-carrier protein] + H2O  (cytosol)

3. Enoyl-[acyl-carrier-protein] reductase (NADH) (n-C4:0), EC 2.3.1.-
   But-2-enoyl-[acyl-carrier protein] + H+ + NADH → Butyryl-ACP (n-C4:0ACP) + NAD+  (cytosol)
   Genes: DY242_RS08375

4. 3-oxoacyl-[acyl-carrier-protein] synthase (n-C6:0), EC 2.3.1.86
   Butyryl-ACP (n-C4:0ACP) + H+ + Malonyl-[acyl-carrier protein] → 3-Oxohexanoyl-[acyl-carrier protein] + Acyl carrier protein + CO2  (cytosol)
   Genes: DY242_RS08125 or fabF or DY242_RS02965 or DY242_RS04685 or DY242_RS03975 or DY242_RS05600

5. 3-oxoacyl-[acyl-carrier-protein] reductase (n-C6:0), EC 2.3.1.86
   3-Oxohexanoyl-[acyl-carrier protein] + H+ + NADPH ⇌ (R)-3-Hydroxyhexanoyl-[acyl-carrier protein] + NADP+  (cytosol)
   Genes: fabG or fabG

6. 3-hydroxyacyl-[acyl-carrier-protein] dehydratase (n-C6:0), EC 4.2.1.59
   (R)-3-Hydroxyhexanoyl-[acyl-carrier protein] → H2O + Trans-Hex-2-enoyl-[acyl-carrier protein]  (cytosol)

7. Enoyl-[acyl-carrier-protein] reductase (NADH) (n-C6:0), EC 2.3.1.-
   H+ + NADH + Trans-Hex-2-enoyl-[acyl-carrier protein] → Hexanoyl-ACP (n-C6:0ACP) + NAD+  (cytosol)
   Genes: DY242_RS08375

8. 3-oxoacyl-[acyl-carrier-protein] synthase (n-C8:0), EC 2.3.1.86
   H+ + Hexanoyl-ACP (n-C6:0ACP) + Malonyl-[acyl-carrier protein] → 3-Oxooctanoyl-[acyl-carrier protein] + Acyl carrier protein + CO2  (cytosol)
   Genes: DY242_RS08125 or fabF or DY242_RS02965 or DY242_RS04685 or DY242_RS03975 or DY242_RS05600

9. 3-oxoacyl-[acyl-carrier-protein] reductase (n-C8:0), EC 2.3.1.86
   3-Oxooctanoyl-[acyl-carrier protein] + H+ + NADPH ⇌ (R)-3-Hydroxyoctanoyl-[acyl-carrier protein] + NADP+  (cytosol)
   Genes: fabG or fabG

10. 3-hydroxyacyl-[acyl-carrier-protein] dehydratase (n-C8:0), EC 4.2.1.59
   (R)-3-Hydroxyoctanoyl-[acyl-carrier protein] → H2O + Trans-Oct-2-enoyl-[acyl-carrier protein]  (cytosol)

11. Enoyl-[acyl-carrier-protein] reductase (NADH) (n-C8:0), EC 2.3.1.-
   H+ + NADH + Trans-Oct-2-enoyl-[acyl-carrier protein] → NAD+ + Octanoyl-ACP (n-C8:0ACP)  (cytosol)
   Genes: DY242_RS08375

12. 3-oxoacyl-[acyl-carrier-protein] synthase (n-C10:0), EC 2.3.1.86
   H+ + Malonyl-[acyl-carrier protein] + Octanoyl-ACP (n-C8:0ACP) → 3-Oxodecanoyl-[acyl-carrier protein] + Acyl carrier protein + CO2  (cytosol)
   Genes: DY242_RS08125 or fabF or DY242_RS02965 or DY242_RS04685 or DY242_RS03975 or DY242_RS05600

13. 3-oxoacyl-[acyl-carrier-protein] reductase (n-C10:0), EC 2.3.1.86
   3-Oxodecanoyl-[acyl-carrier protein] + H+ + NADPH ⇌ (R)-3-Hydroxydecanoyl-[acyl-carrier protein] + NADP+  (cytosol)
   Genes: fabG or fabG

14. 3-hydroxyacyl-[acyl-carrier-protein] dehydratase (n-C10:0), EC 4.2.1.59
   (R)-3-Hydroxydecanoyl-[acyl-carrier protein] → H2O + Trans-Dec-2-enoyl-[acyl-carrier protein]  (cytosol)

15. Enoyl-[acyl-carrier-protein] reductase (NADH) (n-C10:0), EC 2.3.1.-
   H+ + NADH + Trans-Dec-2-enoyl-[acyl-carrier protein] → Decanoyl-ACP (n-C10:0ACP) + NAD+  (cytosol)
   Genes: DY242_RS08375

16. 3-oxoacyl-[acyl-carrier-protein] synthase (n-C12:0), EC 2.3.1.86
   Decanoyl-ACP (n-C10:0ACP) + H+ + Malonyl-[acyl-carrier protein] → 3-Oxododecanoyl-[acyl-carrier protein] + Acyl carrier protein + CO2  (cytosol)
   Genes: DY242_RS08125 or fabF or DY242_RS02965 or DY242_RS04685 or DY242_RS03975 or DY242_RS05600

17. 3-oxoacyl-[acyl-carrier-protein] reductase (n-C12:0), EC 2.3.1.86
   3-Oxododecanoyl-[acyl-carrier protein] + H+ + NADPH ⇌ (R)-3-Hydroxydodecanoyl-[acyl-carrier protein] + NADP+  (cytosol)
   Genes: fabG or fabG

18. 3-hydroxyacyl-[acyl-carrier-protein] dehydratase (n-C12:0), EC 4.2.1.59
   (R)-3-Hydroxydodecanoyl-[acyl-carrier protein] → H2O + Trans-Dodec-2-enoyl-[acyl-carrier protein]  (cytosol)

19. Enoyl-[acyl-carrier-protein] reductase (NADH) (n-C12:0), EC 2.3.1.-
   H+ + NADH + Trans-Dodec-2-enoyl-[acyl-carrier protein] → Dodecanoyl-ACP (n-C12:0ACP) + NAD+  (cytosol)
   Genes: DY242_RS08375

20. 3-oxoacyl-[acyl-carrier-protein] synthase (n-C14:0), EC 2.3.1.86
   Dodecanoyl-ACP (n-C12:0ACP) + H+ + Malonyl-[acyl-carrier protein] → 3-Oxotetradecanoyl-[acyl-carrier protein] + Acyl carrier protein + CO2  (cytosol)
   Genes: DY242_RS08125 or fabF or DY242_RS02965 or DY242_RS04685 or DY242_RS03975 or DY242_RS05600

21. 3-oxoacyl-[acyl-carrier-protein] reductase (n-C14:0), EC 2.3.1.86
   3-Oxotetradecanoyl-[acyl-carrier protein] + H+ + NADPH ⇌ (R)-3-Hydroxytetradecanoyl-[acyl-carrier protein] + NADP+  (cytosol)
   Genes: fabG or fabG

22. 3-hydroxyacyl-[acyl-carrier-protein] dehydratase (n-C14:0), EC 4.2.1.59
   (R)-3-Hydroxytetradecanoyl-[acyl-carrier protein] → H2O + Trans-Tetradec-2-enoyl-[acyl-carrier protein]  (cytosol)

23. Enoyl-[acyl-carrier-protein] reductase (NADH) (n-C14:0), EC 2.3.1.-
   H+ + NADH + Trans-Tetradec-2-enoyl-[acyl-carrier protein] → Myristoyl-ACP (n-C14:0ACP) + NAD+  (cytosol)
   Genes: DY242_RS08375

24. 3-oxoacyl-[acyl-carrier-protein] synthase (n-C16:0), EC 2.3.1.86
   H+ + Malonyl-[acyl-carrier protein] + Myristoyl-ACP (n-C14:0ACP) → 3-Oxohexadecanoyl-[acyl-carrier protein] + Acyl carrier protein + CO2  (cytosol)
   Genes: DY242_RS08125 or fabF or DY242_RS02965 or DY242_RS04685 or DY242_RS03975 or DY242_RS05600

25. 3-oxoacyl-[acyl-carrier-protein] reductase (n-C16:0), EC 2.3.1.86
   3-Oxohexadecanoyl-[acyl-carrier protein] + H+ + NADPH ⇌ R-3-hydroxypalmitoyl-[acyl-carrier protein] + NADP+  (cytosol)
   Genes: fabG or fabG

26. 3-hydroxyacyl-[acyl-carrier-protein] dehydratase (n-C16:0), EC 4.2.1.59
   R-3-hydroxypalmitoyl-[acyl-carrier protein] → H2O + Trans-Hexadec-2-enoyl-[acyl-carrier protein]  (cytosol)

27. Enoyl-[acyl-carrier-protein] reductase (NADH) (n-C16:0), EC 1.3.1.9
   H+ + NADH + Trans-Hexadec-2-enoyl-[acyl-carrier protein] → NAD+ + Palmitoyl-ACP (n-C16:0ACP)  (cytosol)
   Genes: DY242_RS08375

28. 3-oxoacyl-[acyl-carrier-protein] synthase (n-C18:0), EC 2.3.1.41
   H+ + Malonyl-[acyl-carrier protein] + Palmitoyl-ACP (n-C16:0ACP) → 3-Oxooctadecanoyl-[acyl-carrier protein] + Acyl carrier protein + CO2  (cytosol)
   Genes: DY242_RS08125 or fabF or DY242_RS02965 or DY242_RS04685 or DY242_RS03975 or DY242_RS05600

29. 3-oxoacyl-[acyl-carrier-protein] reductase (n-C18:0), EC 1.1.1.100
   3-Oxooctadecanoyl-[acyl-carrier protein] + H+ + NADPH ⇌ (R)-3-Hydroxyoctadecanoyl-[acyl-carrier protein] + NADP+  (cytosol)
   Genes: fabG or fabG

30. 3-hydroxyacyl-[acyl-carrier-protein] dehydratase (n-C18:0), EC 4.2.1.61
   (R)-3-Hydroxyoctadecanoyl-[acyl-carrier protein] → H2O + Trans-octadec-2-enoyl-[acyl-carrier protein]  (cytosol)

31. Enoyl-[acyl-carrier-protein] reductase (NADH) (n-C18:0), EC 1.3.1.9
   H+ + NADH + Trans-octadec-2-enoyl-[acyl-carrier protein] → NAD+ + Octadecanoyl-ACP (n-C18:0ACP)  (cytosol)
   Genes: DY242_RS08375

32. Enoyl-[acyl-carrier-protein] reductase (NADPH) (n-C18:0), EC 1.3.1.10
   H+ + NADPH + Trans-octadec-2-enoyl-[acyl-carrier protein] → NADP+ + Octadecanoyl-ACP (n-C18:0ACP)  (cytosol)
   Genes: DY242_RS08375

33. Acyl-[acyl-carrier-protein] synthetase (n-C14:0), EC 6.2.1.20
   Acyl carrier protein + ATP + Tetradecanoate (n-C14:0) → AMP + Myristoyl-ACP (n-C14:0ACP) + Diphosphate  (cytosol)

34. Fatty-acyl-ACP hydrolase, EC 3.1.2.14
   H2O + Myristoyl-ACP (n-C14:0ACP) → Acyl carrier protein + H+ + Tetradecanoate (n-C14:0)  (cytosol)
   Genes: DY242_RS01765

35. Acyl-[acyl-carrier-protein] synthetase  (n-C14:1), EC 6.2.1.20
   Acyl carrier protein + ATP + Tetradecenoate (n-C14:1) → AMP + Diphosphate + Cis-tetradec-7-enoyl-[acyl-carrier protein] (n-C14:1)  (cytosol)

36. 3-oxoacyl-[acyl-carrier-protein] synthase (n-C16:1), EC 2.3.1.41
   H+ + Malonyl-[acyl-carrier protein] + Cis-tetradec-7-enoyl-[acyl-carrier protein] (n-C14:1) → 3-oxo-cis-palm-9-eoyl-[acyl-carrier protein] + Acyl carrier protein + CO2  (cytosol)
   Genes: DY242_RS08125 or fabF or DY242_RS02965 or DY242_RS04685 or DY242_RS03975 or DY242_RS05600

37. 3-oxoacyl-[acyl-carrier-protein] reductase (n-C16:1), EC 1.1.1.100
   3-oxo-cis-palm-9-eoyl-[acyl-carrier protein] + H+ + NADPH → (R)-3-hydroxy-cis-palm-9-eoyl-[acyl-carrier protein] + NADP+  (cytosol)
   Genes: fabG or fabG

38. 3-hydroxyacyl-[acyl-carrier-protein] dehydratase (n-C16:1), EC 4.2.1.61
   (R)-3-hydroxy-cis-palm-9-eoyl-[acyl-carrier protein] → H2O + Trans-3-cis-9-palmitoleoyl-[acyl-carrier protein]  (cytosol)

39. Enoyl-[acyl-carrier-protein] reductase (NADH) (n-C16:1), EC 1.3.1.9
   H+ + NADH + Trans-3-cis-9-palmitoleoyl-[acyl-carrier protein] → Cis-hexadec-9-enoyl-[acyl-carrier protein] (n-C16:1) + NAD+  (cytosol)
   Genes: DY242_RS08375

40. 3-oxoacyl-[acyl-carrier-protein] synthase (n-C18:1), EC 2.3.1.179
   H+ + Cis-hexadec-9-enoyl-[acyl-carrier protein] (n-C16:1) + Malonyl-[acyl-carrier protein] → 3-oxo-cis-vacc-11-enoyl-[acyl-carrier protein] + Acyl carrier protein + CO2  (cytosol)
   Genes: DY242_RS08125 or fabF or DY242_RS02965 or DY242_RS04685 or DY242_RS03975 or DY242_RS05600

41. 3-oxoacyl-[acyl-carrier-protein] reductase (n-C18:1), EC 1.1.1.100
   3-oxo-cis-vacc-11-enoyl-[acyl-carrier protein] + H+ + NADPH → (R)-3-hydroxy-cis-vacc-11-enoyl-[acyl-carrier protein] + NADP+  (cytosol)
   Genes: fabG or fabG

42. 3-hydroxyacyl-[acyl-carrier-protein] dehydratase (n-C18:1), EC 4.2.1.61
   (R)-3-hydroxy-cis-vacc-11-enoyl-[acyl-carrier protein] → H2O + Trans-3-cis-11-vacceoyl-[acyl-carrier protein]  (cytosol)

43. Enoyl-[acyl-carrier-protein] reductase (NADH) (n-C18:1), EC 1.3.1.9
   H+ + NADH + Trans-3-cis-11-vacceoyl-[acyl-carrier protein] → NAD+ + Cis-octadec-11-enoyl-[acyl-carrier protein] (n-C18:1)  (cytosol)
   Genes: DY242_RS08375

44. Enoyl-[acyl-carrier-protein] reductase (NADPH) (n-C18:1), EC 1.3.1.10
   H+ + NADPH + Trans-3-cis-11-vacceoyl-[acyl-carrier protein] → NADP+ + Cis-octadec-11-enoyl-[acyl-carrier protein] (n-C18:1)  (cytosol)
   Genes: DY242_RS08375

45. Acyl-[acyl-carrier-protein] synthetase  (n-C16:0), EC 6.2.1.20
   Acyl carrier protein + ATP + Hexadecanoate (n-C16:0) → AMP + Palmitoyl-ACP (n-C16:0ACP) + Diphosphate  (cytosol)

46. Fatty-acyl-ACP hydrolase, EC 3.1.2.14
   H2O + Palmitoyl-ACP (n-C16:0ACP) → Acyl carrier protein + H+ + Hexadecanoate (n-C16:0)  (cytosol)
   Genes: DY242_RS01765

47. Acyl-[acyl-carrier-protein] synthetase  (n-C16:1)
   Acyl carrier protein + ATP + Hexadecenoate (n-C16:1) → AMP + Cis-hexadec-9-enoyl-[acyl-carrier protein] (n-C16:1) + Diphosphate  (cytosol)

48. Fatty-acyl-ACP hydrolase, EC 3.1.2.14
   H2O + Cis-hexadec-9-enoyl-[acyl-carrier protein] (n-C16:1) → Acyl carrier protein + H+ + Hexadecenoate (n-C16:1)  (cytosol)
   Genes: DY242_RS01765

49. Acyl-[acyl-carrier-protein] synthetase  (n-C18:0), EC 6.2.1.20
   Acyl carrier protein + ATP + Octadecanoate (n-C18:0) → AMP + Octadecanoyl-ACP (n-C18:0ACP) + Diphosphate  (cytosol)

50. Acyl-[acyl-carrier-protein] synthetase  (n-C12:0), EC 6.2.1.
   Acyl carrier protein + ATP + Dodecanoate (n-C12:0) → AMP + Dodecanoyl-ACP (n-C12:0ACP) + Diphosphate  (cytosol)

51. Fatty-acyl-ACP hydrolase, EC 3.1.2.21
   Dodecanoyl-ACP (n-C12:0ACP) + H2O → Acyl carrier protein + Dodecanoate (n-C12:0) + H+  (cytosol)
   Genes: DY242_RS01765

52. Acyl-[acyl-carrier-protein] synthetase  (n-C10:0), EC 6.2.1.20
   Acyl carrier protein + ATP + Decanoate (n-C10:0) → AMP + Decanoyl-ACP (n-C10:0ACP) + Diphosphate  (cytosol)

53. Acyl-[acyl-carrier-protein] synthetase  (n-C8:0), EC 6.2.1.
   Acyl carrier protein + ATP + Octanoate (n-C8:0) → AMP + Octanoyl-ACP (n-C8:0ACP) + Diphosphate  (cytosol)

54. Fatty-acyl-ACP hydrolase, EC 3.1.2.21
   H2O + Octanoyl-ACP (n-C8:0ACP) → Acyl carrier protein + H+ + Octanoate (n-C8:0)  (cytosol)
   Genes: DY242_RS01765

55. Enoyl-[acyl-carrier-protein] reductase (NADPH) (n-C16:1), EC 1.3.1.10
   H+ + NADPH + Trans-3-cis-9-palmitoleoyl-[acyl-carrier protein] → Cis-hexadec-9-enoyl-[acyl-carrier protein] (n-C16:1) + NADP+  (cytosol)
   Genes: DY242_RS08375

56. Fatty-acyl-ACP hydrolase, EC 3.1.2.14
   H2O + Cis-tetradec-7-enoyl-[acyl-carrier protein] (n-C14:1) → Acyl carrier protein + H+ + Tetradecenoate (n-C14:1)  (cytosol)
   Genes: DY242_RS01765

57. Enoyl-[acyl-carrier-protein] reductase (NADPH) (n-C16:0), EC 1.3.1.10
   H+ + NADPH + Trans-Hexadec-2-enoyl-[acyl-carrier protein] → NADP+ + Palmitoyl-ACP (n-C16:0ACP)  (cytosol)
   Genes: DY242_RS08375

58. Enoyl-[acyl-carrier-protein] reductase (NADPH) (n-C14:0), EC 2.3.1.86
   H+ + NADPH + Trans-Tetradec-2-enoyl-[acyl-carrier protein] → Myristoyl-ACP (n-C14:0ACP) + NADP+  (cytosol)
   Genes: DY242_RS08375

59. Enoyl-[acyl-carrier-protein] reductase (NADPH) (n-C12:0), EC 2.3.1.86
   H+ + NADPH + Trans-Dodec-2-enoyl-[acyl-carrier protein] → Dodecanoyl-ACP (n-C12:0ACP) + NADP+  (cytosol)
   Genes: DY242_RS08375

60. Enoyl-[acyl-carrier-protein] reductase (NADPH) (n-C10:0), EC 2.3.1.86
   H+ + NADPH + Trans-Dec-2-enoyl-[acyl-carrier protein] → Decanoyl-ACP (n-C10:0ACP) + NADP+  (cytosol)
   Genes: DY242_RS08375

61. Trans-2-decenoyl-ACP isomerase
   Trans-Dec-2-enoyl-[acyl-carrier protein] ⇌ Cis-dec-3-enoyl-[acyl-carrier protein] (n-C10:1)  (cytosol)

62. 3-oxoacyl-[acyl-carrier-protein] synthase (n-C12:1), EC 2.3.1.41
   Cis-dec-3-enoyl-[acyl-carrier protein] (n-C10:1) + H+ + Malonyl-[acyl-carrier protein] → 3-oxo-cis-dodec-5-enoyl-[acyl-carrier protein] + Acyl carrier protein + CO2  (cytosol)
   Genes: DY242_RS08125 or fabF or DY242_RS02965 or DY242_RS04685 or DY242_RS03975 or DY242_RS05600

63. 3-oxoacyl-[acyl-carrier-protein] reductase (n-C12:1), EC 1.1.1.100
   3-oxo-cis-dodec-5-enoyl-[acyl-carrier protein] + H+ + NADPH → (R)-3-hydroxy-cis-dodec-5-enoyl-[acyl-carrier protein] + NADP+  (cytosol)
   Genes: fabG or fabG

64. 3-hydroxyacyl-[acyl-carrier-protein] dehydratase (n-C12:1), EC 4.2.1.61
   (R)-3-hydroxy-cis-dodec-5-enoyl-[acyl-carrier protein] → H2O + Trans-3-cis-5-dodecenoyl-[acyl-carrier protein]  (cytosol)

65. Enoyl-[acyl-carrier-protein] reductase (NADH) (n-C12:1), EC 1.3.1.9
   H+ + NADH + Trans-3-cis-5-dodecenoyl-[acyl-carrier protein] → Cis-dodec-5-enoyl-[acyl-carrier protein] (n-C12:1) + NAD+  (cytosol)
   Genes: DY242_RS08375

66. 3-oxoacyl-[acyl-carrier-protein] synthase (n-C14:1), EC 2.3.1.41
   Cis-dodec-5-enoyl-[acyl-carrier protein] (n-C12:1) + H+ + Malonyl-[acyl-carrier protein] → 3-oxo-cis-myristol-7-eoyl-[acyl-carrier protein] + Acyl carrier protein + CO2  (cytosol)
   Genes: DY242_RS08125 or fabF or DY242_RS02965 or DY242_RS04685 or DY242_RS03975 or DY242_RS05600

67. 3-oxoacyl-[acyl-carrier-protein] reductase (n-C14:1), EC 1.1.1.100
   3-oxo-cis-myristol-7-eoyl-[acyl-carrier protein] + H+ + NADPH → (R)-3-hydroxy-cis-myristol-7-eoyl-[acyl-carrier protein] + NADP+  (cytosol)
   Genes: fabG or fabG

68. 3-hydroxyacyl-[acyl-carrier-protein] dehydratase (n-C14:1), EC 4.2.1.61
   (R)-3-hydroxy-cis-myristol-7-eoyl-[acyl-carrier protein] → H2O + Trans-3-cis-7-myristoleoyl-[acyl-carrier protein]  (cytosol)

69. Enoyl-[acyl-carrier-protein] reductase (NADH) (n-C14:1), EC 1.3.1.9
   H+ + NADH + Trans-3-cis-7-myristoleoyl-[acyl-carrier protein] → NAD+ + Cis-tetradec-7-enoyl-[acyl-carrier protein] (n-C14:1)  (cytosol)
   Genes: DY242_RS08375

70. Enoyl-[acyl-carrier-protein] reductase (NADPH) (n-C14:1), EC 1.3.1.10
   H+ + NADPH + Trans-3-cis-7-myristoleoyl-[acyl-carrier protein] → NADP+ + Cis-tetradec-7-enoyl-[acyl-carrier protein] (n-C14:1)  (cytosol)
   Genes: DY242_RS08375

71. Enoyl-[acyl-carrier-protein] reductase (NADPH) (n-C12:1), EC 1.3.1.10
   H+ + NADPH + Trans-3-cis-5-dodecenoyl-[acyl-carrier protein] → Cis-dodec-5-enoyl-[acyl-carrier protein] (n-C12:1) + NADP+  (cytosol)
   Genes: DY242_RS08375

72. Enoyl-[acyl-carrier-protein] reductase (NADPH) (n-C8:0), EC 2.3.1.86
   H+ + NADPH + Trans-Oct-2-enoyl-[acyl-carrier protein] → NADP+ + Octanoyl-ACP (n-C8:0ACP)  (cytosol)
   Genes: DY242_RS08375

73. Enoyl-[acyl-carrier-protein] reductase (NADPH) (n-C6:0), EC 2.3.1.86
   H+ + NADPH + Trans-Hex-2-enoyl-[acyl-carrier protein] → Hexanoyl-ACP (n-C6:0ACP) + NADP+  (cytosol)
   Genes: DY242_RS08375

74. Enoyl-[acyl-carrier-protein] reductase (NADPH) (n-C4:0), EC 2.3.1.86
   But-2-enoyl-[acyl-carrier protein] + H+ + NADPH → Butyryl-ACP (n-C4:0ACP) + NADP+  (cytosol)
   Genes: DY242_RS08375

75. D-alanine-D-alanine ligase (reversible), EC 6.3.2.4
   2 D-Alanine + ATP ⇌ ADP + D-Alanyl-D-alanine + H+ + Phosphate  (cytosol)
   Genes: DY242_RS05955

76. UDP-N-acetylmuramoyl-L-alanyl-D-glutamyl-meso-2,6-diaminopimeloyl-D-alanyl-D-alanine synthetase, EC 6.3.2.10
   D-Alanyl-D-alanine + ATP + UDP-N-acetylmuramoyl-L-alanyl-D-gamma-glutamyl-meso-2,6-diaminopimelate → ADP + H+ + Phosphate + UDP-N-acetylmuramoyl-L-alanyl-D-glutamyl-meso-2,6-diaminopimeloyl-D-alanyl-D-alanine  (cytosol)
   Genes: DY242_RS05020

77. Phospho-N-acetylmuramoyl-pentapeptide-transferase (meso-2,6-diaminopimelate), EC 2.7.8.13
   Undecaprenyl phosphate + UDP-N-acetylmuramoyl-L-alanyl-D-glutamyl-meso-2,6-diaminopimeloyl-D-alanyl-D-alanine → Undecaprenyl-diphospho-N-acetylmuramoyl-L-alanyl-D-glutamyl-meso-2,6-diaminopimeloyl-D-alanyl-D-alanine + UMP  (cytosol)
   Genes: mraY

78. UDP-N-acetylglucosamine-N-acetylmuramyl-(pentapeptide)pyrophosphoryl-undecaprenol N-acetylglucosamine transferase, EC 2.4.1.227
   UDP-N-acetyl-D-glucosamine + Undecaprenyl-diphospho-N-acetylmuramoyl-L-alanyl-D-glutamyl-meso-2,6-diaminopimeloyl-D-alanyl-D-alanine → H+ + Undecaprenyl-diphospho-N-acetylmuramoyl-(N-acetylglucosamine)-L-ala-D-glu-meso-2,6-diaminopimeloyl-D-ala-D-ala + UDP  (cytosol)
   Genes: murG

79. Ethanolamine ammonia-lyase, EC 4.3.1.7
   Ethanolamine → Acetaldehyde + Ammonium  (cytosol)

80. Fatty-acid-CoA ligase (decanoate transport via vectoral Co-A coupling)
   ATP [cytosol] + CoA [cytosol] + Decanoate (n-C10:0) [periplasm] + H+ [periplasm] → AMP [cytosol] + Decanoyl-CoA (n-C10:0CoA) [cytosol] + H+ [cytosol] + Diphosphate [cytosol]
   Genes: DY242_RS09790

81. Fatty-acid-CoA thioesterase (decanoate), EC 3.1.2.2
   Decanoyl-CoA (n-C10:0CoA) + H2O → CoA + Decanoate (n-C10:0) + H+  (cytosol)

82. Fatty-acid-CoA ligase (dodecanoate transport via vectoral Co-A coupling)
   ATP [cytosol] + CoA [cytosol] + Dodecanoate (n-C12:0) [periplasm] + H+ [periplasm] → AMP [cytosol] + Dodecanoyl-CoA (n-C12:0CoA) [cytosol] + H+ [cytosol] + Diphosphate [cytosol]
   Genes: DY242_RS09790

83. Fatty-acid-CoA thioesterase (dodecanoate), EC 3.1.2.2
   Dodecanoyl-CoA (n-C12:0CoA) + H2O → CoA + Dodecanoate (n-C12:0) + H+  (cytosol)

84. Fatty-acid-CoA ligase (tetradecanoate transport via vectoral Co-A coupling)
   ATP [cytosol] + CoA [cytosol] + H+ [periplasm] + Tetradecanoate (n-C14:0) [periplasm] → AMP [cytosol] + H+ [cytosol] + Diphosphate [cytosol] + Tetradecanoyl-CoA (n-C14:0CoA) [cytosol]
   Genes: DY242_RS09790

85. Fatty-acid-CoA thioesterase (tetradecanoate), EC 3.1.2.2
   H2O + Tetradecanoyl-CoA (n-C14:0CoA) → CoA + H+ + Tetradecanoate (n-C14:0)  (cytosol)

86. Fatty-acid-CoA ligase (tetradecenoate transport via vectoral Co-A coupling)
   ATP [cytosol] + CoA [cytosol] + H+ [periplasm] + Tetradecenoate (n-C14:1) [periplasm] → AMP [cytosol] + H+ [cytosol] + Diphosphate [cytosol] + Tetradecenoyl-CoA (n-C14:1CoA) [cytosol]
   Genes: DY242_RS09790

87. Fatty-acid-CoA thioesterase (tetradecenoate)
   H2O + Tetradecenoyl-CoA (n-C14:1CoA) → CoA + H+ + Tetradecenoate (n-C14:1)  (cytosol)

88. Fatty-acid-CoA ligase (hexadecanoate transport via vectoral Co-A coupling)
   ATP [cytosol] + CoA [cytosol] + H+ [periplasm] + Hexadecanoate (n-C16:0) [periplasm] → AMP [cytosol] + H+ [cytosol] + Palmitoyl-CoA (n-C16:0CoA) [cytosol] + Diphosphate [cytosol]
   Genes: DY242_RS09790

89. Fatty-acid-CoA thioesterase (hexadecanoate), EC 3.1.2.22
   H2O + Palmitoyl-CoA (n-C16:0CoA) → CoA + H+ + Hexadecanoate (n-C16:0)  (cytosol)

90. Fatty-acid-CoA ligase (hexadecenoate transport via vectoral Co-A coupling)
   ATP [cytosol] + CoA [cytosol] + H+ [periplasm] + Hexadecenoate (n-C16:1) [periplasm] → AMP [cytosol] + H+ [cytosol] + Hexadecenoyl-CoA (n-C16:1CoA) [cytosol] + Diphosphate [cytosol]
   Genes: DY242_RS09790

91. Fatty-acid-CoA thioesterase (hexadecenoate)
   H2O + Hexadecenoyl-CoA (n-C16:1CoA) → CoA + H+ + Hexadecenoate (n-C16:1)  (cytosol)

92. Fatty-acid-CoA ligase (octadecanoate transport via vectoral Co-A coupling)
   ATP [cytosol] + CoA [cytosol] + H+ [periplasm] + Octadecanoate (n-C18:0) [periplasm] → AMP [cytosol] + H+ [cytosol] + Diphosphate [cytosol] + Stearoyl-CoA (n-C18:0CoA) [cytosol]
   Genes: DY242_RS09790

93. Fatty-acid-CoA thioesterase (octadecanoate), EC 3.1.2.2
   H2O + Stearoyl-CoA (n-C18:0CoA) → CoA + H+ + Octadecanoate (n-C18:0)  (cytosol)

94. Fatty-acid-CoA ligase (octadecenoate transport via vectoral Co-A coupling)
   ATP [cytosol] + CoA [cytosol] + H+ [periplasm] + Octadecenoate (n-C18:1) [periplasm] → AMP [cytosol] + H+ [cytosol] + Octadecenoyl-CoA (n-C18:1CoA) [cytosol] + Diphosphate [cytosol]
   Genes: DY242_RS09790

95. Fatty-acid-CoA ligase (hexanoate transport via vectoral Co-A coupling)
   ATP [cytosol] + CoA [cytosol] + H+ [periplasm] + Hexanoate (n-C6:0) [periplasm] → AMP [cytosol] + H+ [cytosol] + Hexanoyl-CoA (n-C6:0CoA) [cytosol] + Diphosphate [cytosol]
   Genes: DY242_RS09790

96. Fatty-acid-CoA thioesterase (hexanoate)
   H2O + Hexanoyl-CoA (n-C6:0CoA) → CoA + H+ + Hexanoate (n-C6:0)  (cytosol)

97. Fatty-acid-CoA ligase (octanoate transport via vectoral Co-A coupling)
   ATP [cytosol] + CoA [cytosol] + H+ [periplasm] + Octanoate (n-C8:0) [periplasm] → AMP [cytosol] + H+ [cytosol] + Octanoyl-CoA (n-C8:0CoA) [cytosol] + Diphosphate [cytosol]
   Genes: DY242_RS09790

98. Fatty-acid-CoA thioesterase (octanoate)
   H2O + Octanoyl-CoA (n-C8:0CoA) → CoA + H+ + Octanoate (n-C8:0)  (cytosol)

99. Glucosamine-1-phosphate N-acetyltransferase, EC 2.3.1.157
   Acetyl-CoA + D-Glucosamine 1-phosphate → N-Acetyl-D-glucosamine 1-phosphate + CoA + H+  (cytosol)
   Genes: DY242_RS10905

100. UDP-N-acetylglucosamine diphosphorylase, EC 2.7.7.23
   N-Acetyl-D-glucosamine 1-phosphate + H+ + UTP → Diphosphate + UDP-N-acetyl-D-glucosamine  (cytosol)
   Genes: DY242_RS10905

101. UDP-N-acetylglucosamine:undecaprenylphosphate N-acetylglucosamine -1-phosphate transferase
   UDP-N-acetyl-D-glucosamine + Undecaprenyl phosphate → UMP + Undecaprenyl diphospho N-acetyl-glucosamine  (cytosol)
   Genes: DY242_RS09415

102. UDP-N-acetylglucosamine 1-carboxyvinyltransferase, EC 2.5.1.7
   Phosphoenolpyruvate + UDP-N-acetyl-D-glucosamine → Phosphate + UDP-N-acetyl-3-O-(1-carboxyvinyl)-D-glucosamine  (cytosol)
   Genes: murA

103. UDP-N-acetylenolpyruvoylglucosamine reductase, EC 1.3.1.98
   H+ + NADPH + UDP-N-acetyl-3-O-(1-carboxyvinyl)-D-glucosamine → NADP+ + UDP-N-acetylmuramate  (cytosol)
   Genes: murB

104. UDP-N-acetylmuramoyl-L-alanine synthetase, EC 6.3.2.8
   L-Alanine + ATP + UDP-N-acetylmuramate → ADP + H+ + Phosphate + UDP-N-acetylmuramoyl-L-alanine  (cytosol)
   Genes: DY242_RS11130 or murC

105. UDP-N-acetylmuramoyl-L-alanyl-D-glutamate synthetase, EC 6.3.2.9
   ATP + D-Glutamate + UDP-N-acetylmuramoyl-L-alanine → ADP + H+ + Phosphate + UDP-N-acetylmuramoyl-L-alanyl-D-glutamate  (cytosol)
   Genes: murD

106. UDP-N-acetylmuramoyl-L-alanyl-D-glutamyl-meso-2,6-diaminopimelate synthetase, EC 6.3.2.13
   Meso-2,6-Diaminoheptanedioate + ATP + UDP-N-acetylmuramoyl-L-alanyl-D-glutamate → ADP + H+ + Phosphate + UDP-N-acetylmuramoyl-L-alanyl-D-gamma-glutamyl-meso-2,6-diaminopimelate  (cytosol)
   Genes: DY242_RS02480

107. Glucose-1-phosphate thymidylyltransferase, EC 2.7.7.24
   DTTP + D-Glucose 1-phosphate + H+ → DTDPglucose + Diphosphate  (cytosol)
   Genes: rfbA

108. DTDPglucose 4,6-dehydratase, EC 4.2.1.46
   DTDPglucose → DTDP-4-dehydro-6-deoxy-D-glucose + H2O  (cytosol)
   Genes: rfbB or DY242_RS06720

109. DTDP-4-dehydrorhamnose 3,5-epimerase, EC 5.1.3.13
   DTDP-4-dehydro-6-deoxy-D-glucose → DTDP-4-dehydro-6-deoxy-L-mannose  (cytosol)
   Genes: rfbC

110. DTDP-4-dehydrorhamnose reductase, EC 1.1.1.133
   DTDP-4-dehydro-6-deoxy-L-mannose + H+ + NADPH → DTDP-L-rhamnose + NADP+  (cytosol)
   Genes: WP_074698812.1

111. UTP-glucose-1-phosphate uridylyltransferase (irreversible), EC 2.7.7.9
   D-Glucose 1-phosphate + H+ + UTP → Diphosphate + UDPglucose  (cytosol)
   Genes: DY242_RS02735

112. UDPglucose 6-dehydrogenase, EC 1.1.1.22
   H2O + 2 NAD+ + UDPglucose → 3 H+ + 2 NADH + UDP-D-glucuronate  (cytosol)
   Genes: DY242_RS09230

113. Glutamine-fructose-6-phosphate transaminase, EC 2.6.1.16
   D-Fructose 6-phosphate + L-Glutamine → D-Glucosamine 6-phosphate + L-Glutamate  (cytosol)
   Genes: glmS

114. Phosphoglucosamine mutase, EC 5.4.2.10
   D-Glucosamine 1-phosphate ⇌ D-Glucosamine 6-phosphate  (cytosol)

115. Glutamate racemase, EC 5.1.1.3
   D-Glutamate ⇌ L-Glutamate  (cytosol)
   Genes: murI

116. Undecaprenyl-diphosphatase
   H2O + Undecaprenyl diphosphate → H+ + Phosphate + Undecaprenyl phosphate  (cytosol)
   Genes: DY242_RS02360 or DY242_RS01810

117. Undecaprenyl phosphate 4-amino-4-deoxy L-arabinose synthase
   Undecaprenyl phosphate + Uridine 5''-diphospho-{beta}-4-deoxy-4-amino-L-arabinose → Undecaprenyl phosphate-4-amino-4-deoxy-L-arabinose + UDP  (cytosol)
   Genes: DY242_RS08330

118. Undecaprenyl-diphosphatase (periplasm)
   H2O + Undecaprenyl diphosphate → H+ + Phosphate + Undecaprenyl phosphate  (extracellular space)
   Genes: DY242_RS02360

119. Undecaprenyl-diphosphatase (periplasm)
   H2O + Undecaprenyl diphosphate → H+ + Phosphate + Undecaprenyl phosphate  (periplasm)
   Genes: DY242_RS02360 or DY242_RS01810

120. UDPgalactopyranose mutase, EC 5.4.99.9
   UDPgalactose → UDP-D-galacto-1,4-furanose  (cytosol)
   Genes: glf

121. GDP-mannose phyrophosphatase, EC 3.6.1.21
   GDP-D-mannose + H2O → GMP + 2 H+ + D-Mannose 1-phosphate  (cytosol)

122. Mannose-1-phosphate guanylyltransferase (GDP), EC 2.7.7.22
   GDP + H+ + D-Mannose 1-phosphate → GDP-D-mannose + Phosphate  (cytosol)
   Genes: DY242_RS10450

Subsystem: Cell Envelope Biosynthesis